Glycine and Serine Metabolism in Bacillus subtilis subsp. subtilis str. 168
Subsystem of SvH2_transposed_filled_constrained (YahyaFarooqi/AntiGEM), a genome-scale metabolic model of Bacillus subtilis subsp. subtilis str. 168. It holds 4 reactions and 4 genes.
The model file names no subsystems; reactions are grouped by the subsystem or pathway that their identifiers have in BiGG, VMH, KEGG or MetaCyc, so a group may be only a fragment of its pathway.

1. Phosphoglycerate dehydrogenase, EC 1.1.1.95
   3-Phospho-D-glycerate + NAD+ -> 3-Phosphohydroxypyruvate + H+ + NADH  (cytosol)
   Genes: serA

2. Phosphoserine transaminase, EC 2.6.1.52
   3-Phosphohydroxypyruvate + L-Glutamate -> 2-Oxoglutarate + O-Phospho-L-serine  (cytosol)
   Genes: serC

3. Phosphoserine phosphatase (L-serine), EC 3.1.3.3
   H2O + O-Phospho-L-serine -> Phosphate + L-Serine  (cytosol)
   Genes: rsbX

4. Glycine hydroxymethyltransferase, reversible, EC 2.1.2.1
   L-Serine + 5,6,7,8-Tetrahydrofolate -> Glycine + H2O + 5,10-Methylenetetrahydrofolate  (cytosol)
   Genes: glyA

Genes: glyA, serC, rsbX, serA